761 (emmaatlls/git_repository_emma): Other Amino Acid Metabolism
Organism: an organism or community that the file does not name
5 reactions and 7 genes.
The model file names no subsystems; reactions are grouped by the subsystem or pathway that their identifiers have in BiGG, VMH, KEGG or MetaCyc, so a group may be only a fragment of its pathway.

1. Amidase, EC 3.5.1.4
   Acetamide + H2O => Acetate + Ammonium  (cytosol)
   Genes: CMKDEE_00493 or CMKDEE_02053 or CMKDEE_02677 or CMKDEE_03717

2. Choline dehydrogenase, EC 1.1.1.1
   Choline + Nicotinamide adenine dinucleotide => Betaine aldehyde + H+ + Nicotinamide adenine dinucleotide - reduced  (cytosol)
   Genes: CMKDEE_04139

3. D amino acid oxidase, EC 1.4.3.19, 1.4.3.3
   D-Alanine + H2O + O2 => Hydrogen peroxide + Ammonium + Pyruvate  (cytosol)
   Genes: CMKDEE_02538

4. G glutamyltransferase, EC 2.3.2.2
   L-Alanine + Reduced glutathione => Cys Gly + 5 L Glutamyl L alanine  (cytosol)
   Genes: CMKDEE_03021

5. NH4OH dissociation
   H+ + Ammonium hydroxide <=> H2O + Ammonium  (cytosol)

Genes: CMKDEE_00493, CMKDEE_02053, CMKDEE_02677, CMKDEE_03717, CMKDEE_04139, CMKDEE_02538, CMKDEE_03021